One subsystem of Gut microbiome atlas model msp_0032, a genome-scale metabolic model of Alistipes onderdonkii (metagenomic species pangenome msp_0032): 19 reactions.
The model file names no subsystems; reactions are grouped by the subsystem or pathway that their identifiers have in BiGG, VMH, KEGG or MetaCyc, so a group may be only a fragment of its pathway.

reaction | equation | compartment | EC | gene rule | PMID
L-Tyrosine:2-oxoglutarate aminotransferase | 2-Oxoglutarate + L-Tyrosine ⇌ L-Glutamate + p-hydroxyphenylpyruvate | cytosol | 2.6.1.1, 2.6.1.1, 2.6.1.9, 2.6.1.5, 2.6.1.57, 2.6.1.9 | - | -
O-Succinylbenzoate:CoA ligase (AMP-forming) | ATP + CoA + H+ + Succinylbenzoate → PPi + AMP + Succinylbenzoyl-CoA | cytosol | 6.2.1.26 | - | -
S-adenosyl-L-methionine:3-hexaprenyl-4,5-dihydroxylate | S-Adenosyl-L-methionine + 3-Hexaprenyl-4,5-dihydroxybenzoate → S-Adenosyl-homocysteine + H+ + 3-Hexaprenyl-4-hydroxy-5-methoxybenzoate | cytosol | 2.1.1.114 | - | -
S-adenosyl-L-methionine:2-nonaprenyl-3-methyl-5-hydroxy-6-methoxy- | S-Adenosyl-L-methionine + 3-Demethylubiquinone-9 ⇌ S-Adenosyl-homocysteine + Ubiquinone-9 | cytosol | 2.1.1.64 | - | -
3-demethylubiquinone-9 3-o-methyltransferase | S-Adenosyl-L-methionine + 2-Octaprenyl-3-methyl-5-hydroxy-6-methoxy-1,4-benzoquinone ⇌ S-Adenosyl-homocysteine + Ubiquinone-8 | cytosol | 2.1.1.64 | - | -
2-hexaprenyl-3-methyl-5-hydroxy-6-methoxy-1,4-benzoquinone methyltransferase, mitochondrial | S-Adenosyl-L-methionine + 2-Hexaprenyl-3-methyl-5-hydroxy-6-methoxy-1,4-benzoquinone ⇌ S-Adenosyl-homocysteine + H+ + Ubiquinone-6 | cytosol | 2.1.1.114 | - | -
S-adenosyl-L-methionine:3-polyprenylcatechol 1-O-methyltransferase | S-Adenosyl-L-methionine + 3-Polyprenylcatechol ⇌ S-Adenosyl-homocysteine + 2-Polyprenyl-6-methoxyphenol | cytosol | 2.1.1.- | - | -
S-adenosyl-L-methionine:3-Polyprenyl-4,5-dihydroxylate5-O-methyltransferase | S-Adenosyl-L-methionine + 3-Polyprenyl-4,5-dihydroxybenzoate ⇌ S-Adenosyl-homocysteine + 3-Polyprenyl-4-hydroxy-5-methoxybenzoate | cytosol | 2.1.1.114 | - | -
2-octaprenyl-6-hydroxyphenol methylase | S-Adenosyl-L-methionine + 2-Octaprenyl-6-hydroxyphenol → S-Adenosyl-homocysteine + H+ + 2-Octaprenyl-6-methoxyphenol | cytosol | 2.1.1.64 | - | -
rxn03397 | S-Adenosyl-L-methionine + 2-Octaprenyl-6-methoxy-1,4-benzoquinone → S-Adenosyl-homocysteine + H+ + 2-Octaprenyl-3-methyl-6-methoxy-1,4-benzoquinone | cytosol | 2.1.1.- | - | -
Hydroxybenzoate octaprenyltransferase | 4-Hydroxybenzoate + Farnesylfarnesylgeraniol → PPi + 3-Octaprenyl-4-hydroxybenzoate | cytosol | 2.5.1.- | - | -
Octaprenyl-hydroxybenzoate decarboxylase | H+ + 3-Octaprenyl-4-hydroxybenzoate → CO2 + 2-Octaprenylphenol | cytosol | 4.1.1.- | - | -
rxn04673 | 1-4-Dihydroxy-2-naphthoate + Phytyl diphosphate → CO2 + PPi + H+ + Demethylphylloquinone | cytosol | 2.5.1.- | - | -
rxn04674 | S-Adenosyl-L-methionine + Demethylphylloquinone → S-Adenosyl-homocysteine + H+ + Vitamin K1 | cytosol | 2.1.1.- | - | -
s-adenosylmethione:2-demethylmenaquinol methyltransferase | S-Adenosyl-L-methionine + H+ + 2dmmq7 → S-Adenosyl-homocysteine + mql7 | cytosol | 2.1.1.- | - | -
rxn11642 | CO2 + 2-Polyprenylphenol ⇌ H+ + 4-Hydroxy-3-polyprenylbenzoate | cytosol | 4.1.1.- | - | -
2-succinyl-5-enolpyruvyl-6-hydroxy-3-cyclohexene-1-carboxylate | 2-Oxoglutarate + H+ + Isochorismate → CO2 + 2-Succinyl-5-enolpyruvyl-6-hydroxy-3-cyclohexene-1-carboxylate | cytosol | 2.2.1.9 | - | -
2-succinyl-6-hydroxy-2,4-cyclohexadiene-1-carboxylate synthase | 2-Succinyl-5-enolpyruvyl-6-hydroxy-3-cyclohexene-1-carboxylate → Pyruvate + SHCHC | cytosol | 4.2.99.20 | - | -
futalosine ribohydrolase | H2O + Futalosine ⇌ HYXN + Dehypoxanthine futalosine | cytosol | 3.2.2.26 | - | -

Subsystem: Ubiquinone and other terpenoid-quinone biosynthesis